AGORA2 Escherichia coli DEC13A: Drug metabolism (part 2 of 2)
Organism: Escherichia coli DEC13A
183 reactions and 3 genes.

94. M2 Glucuronide beta-glucuronidase (GMFL_MII_GLC_GLCAASE)
   M2 Glucuronide + Water -> D-glucuronate + Gemfibrozil M2 (Benzyl Alcohol Metabolite) + proton  (cytosol)
   Genes: 868196.3.1724_56.peg

95. M1 Glucuronide beta-glucuronidase (GMFL_MI_GLC_GLCAASE)
   M1 Glucuronide + Water -> D-glucuronate + Gemfibrozil M1 (4-Ring Hydroxylated Metabolite) + proton  (cytosol)
   Genes: 868196.3.1724_56.peg

96. glucuronide-thiomethyl-acetaminophen conjugate beta-glucuronidase (GTACMP_GLCAASE)
   glucuronide-thiomethyl-acetaminophen conjugate + Water -> D-glucuronate + thiomethyl-conjugate-acetaminophen  (cytosol)
   Genes: 868196.3.1724_56.peg

97. H+/K+ Gastric/Non-Gastric P-ATPase And ABC ATPase, periplasmatic (HKtpp), EC 3.6.3.10, 3.6.3.12
   ATP [cytosol] + Water [cytosol] + potassium [periplasm] -> ADP [cytosol] + proton [periplasm] + potassium [cytosol] + hydrogenphosphate [cytosol]

98. Hesperetin 3 7-Diglucuronide beta-glucuronidase (HST_37_DIGLC_GLCAASE)
   Water + Hesperetin 3,7-Diglucuronide -> D-glucuronate + Hesperetin 7-O-Glucuronide (Aglycone Of Hesperidin)  (cytosol)
   Genes: 868196.3.1724_56.peg

99. Hesperetin 7-O-Glucuronide (Aglycone Of Hesperidin) beta-glucuronidase (HST_7_GLC_GLCAASE)
   Water + Hesperetin 7-O-Glucuronide (Aglycone Of Hesperidin) -> D-glucuronate + Hesperetin  (cytosol)
   Genes: 868196.3.1724_56.peg

100. Hesperetin 3 7-Diglucuronide beta-glucuronidase (HST_37_DIGLC_GLCAASE2)
   Water + Hesperetin 3,7-Diglucuronide -> D-glucuronate + Hesperetin 3-O-Glucuronide (Aglycone Of Hesperidin)  (cytosol)
   Genes: 868196.3.1724_56.peg

101. Hesperetin 3-O-Glucuronide (Aglycone Of Hesperidin) beta-glucuronidase (HST_3_GLC_GLCAASE)
   Water + Hesperetin 3-O-Glucuronide (Aglycone Of Hesperidin) -> D-glucuronate + Hesperetin  (cytosol)
   Genes: 868196.3.1724_56.peg

102. Hesperetin 3-O-Glucuronide 7-Sulfate beta-glucuronidase (HST_3GLC_7S_GLCAASE)
   Water + Hesperetin 3-O-Glucuronide 7-Sulfate -> D-glucuronate + proton + Hesperetin 7-O-Sulfate  (cytosol)
   Genes: 868196.3.1724_56.peg

103. Hesperetin 7-O-Glucuronide 3-Sulfate beta-glucuronidase (HST_7GLC_3S_GLCAASE)
   Water + Hesperetin 7-O-Glucuronide 3-Sulfate -> D-glucuronate + proton + Hesperetin 3-O-Sulfate  (cytosol)
   Genes: 868196.3.1724_56.peg

104. ibuprofen acyl glucuronide beta-glucuronidase (IBUPGLUC_GLCAASE)
   Water + ibuprofen acyl glucuronide -> D-glucuronate + proton + ibuprofen-S  (cytosol)
   Genes: 868196.3.1724_56.peg

105. Indomethacin Glucuronide beta-glucuronidase (IMN_GLC_GLCAASE)
   Water + Indomethacin Glucuronide -> D-glucuronate + proton + Indomethacin  (cytosol)
   Genes: 868196.3.1724_56.peg

106. Indanyl Glucuronide M1 beta-glucuronidase (INV_M1_GLCAASE)
   Water + Indanyl Glucuronide M1 -> D-glucuronate + proton + Indinavir  (cytosol)
   Genes: 868196.3.1724_56.peg

107. Isosorbide 5-Mononitrate 2-Beta-D-Glucuronide beta-glucuronidase (ISOSORBIDE_5MN_GLC_GLCAASE)
   Water + Isosorbide 5-Mononitrate 2-Beta-D-Glucuronide -> D-glucuronate + Isosorbide 5-Mononitrate  (cytosol)
   Genes: 868196.3.1724_56.peg

108. Ketoprofen Glucuronide beta-glucuronidase (KPROFEN_GLC_GLCAASE)
   Water + Ketoprofen Glucuronide -> D-glucuronate + proton + Ketoprofen (2-(3-Benzoylphenyl)Propionic Acid)  (cytosol)
   Genes: 868196.3.1724_56.peg

109. Losartan-N1-glucuronide beta-glucuronidase (LSTN1GLUC_GLCAASE)
   Water + Losartan-N1-glucuronide -> D-glucuronate + proton + Losartan  (cytosol)
   Genes: 868196.3.1724_56.peg

110. Losartan-M4 (glucuronide derivative) beta-glucuronidase (LSTNM4_GLCAASE)
   Water + Losartan-M4 (glucuronide derivative) -> D-glucuronate + proton + Losartan-E3174/ losartan-M6  (cytosol)
   Genes: 868196.3.1724_56.peg

111. Losartan-N2-glucuronide / Losartan-M7 beta-glucuronidase (LSTNM7_GLCAASE)
   Water + Losartan-N2-glucuronide / Losartan-M7 -> D-glucuronate + proton + Losartan  (cytosol)
   Genes: 868196.3.1724_56.peg

112. Midazolam-glucuronide beta-glucuronidase (MDZGLC_GLCAASE)
   Water + Midazolam-Glucuronide -> D-glucuronate + proton + Midazolam  (cytosol)
   Genes: 868196.3.1724_56.peg

113. Midazolam Glucuronide beta-glucuronidase (MDZ_GLC_GLCAASE)
   Water + Midazolam Glucuronide -> D-glucuronate + Midazolam  (cytosol)
   Genes: 868196.3.1724_56.peg

114. Misonidazole Glucuronide beta-glucuronidase (MISO_GLC_GLCAASE)
   Water + Misonidazole Glucuronide -> D-glucuronate + Misonidazole  (cytosol)
   Genes: 868196.3.1724_56.peg

115. Morphine 3-Glucuronide beta-glucuronidase (MRPHN_3GLC_GLCAASE)
   Water + Morphine 3-Glucuronide -> D-glucuronate + proton + Morphine  (cytosol)
   Genes: 868196.3.1724_56.peg

116. Morphine 6-Glucuronide beta-glucuronidase (MRPHN_6GLC_GLCAASE)
   Water + Morphine 6-Glucuronide -> D-glucuronate + proton + Morphine  (cytosol)
   Genes: 868196.3.1724_56.peg

117. Metronidazole Beta-D-Glucuronide beta-glucuronidase (MTZ_GLC_GLCAASE)
   Water + Metronidazole Beta-D-Glucuronide -> D-glucuronate + Metronidazole  (cytosol)
   Genes: 868196.3.1724_56.peg

118. Nisoldipine (M5) Glucuronide beta-glucuronidase (NSLDP_M5_GLC_GLCAASE)
   Water + Nisoldipine (M5) Glucuronide -> D-glucuronate + proton + Nisoldipine (M5)  (cytosol)
   Genes: 868196.3.1724_56.peg

119. Norverapamil Glucuronide beta-glucuronidase (NVERP_GLC_GLCAASE)
   Water + proton + Norverapamil Glucuronide -> D-glucuronate + Norverapamil  (cytosol)
   Genes: 868196.3.1724_56.peg

120. beta-glucuronidase reaction product export Norverapamil, periplasmatic (NVERPtepp)
   Norverapamil [cytosol] -> Norverapamil [periplasm]

121. Nitrazepam Microbiota nitroreduction, periplasmatic (NZP_NRepp)
   3 proton [periplasm] + 3 Nicotinamide adenine dinucleotide phosphate - reduced [cytosol] + Nitrazepam, Benzalin, Neozepam [periplasm] <-> 7-Amino Nitrozepam [periplasm] + 2 Water [periplasm] + 3 Nicotinamide adenine dinucleotide phosphate [cytosol]

122. N-Hydroxylated Phenacetin Glucuronide beta-glucuronidase (N_OH_PHTN_GLC_GLCAASE)
   N-Hydroxylated Phenacetin Glucuronide + Water -> N-Hydroxylated Phenacetin + D-glucuronate  (cytosol)
   Genes: 868196.3.1724_56.peg

123. O-Desmethylepigalantamine Glucuronide beta-glucuronidase (ODSM_EGLTMN_GLC_GLCAASE)
   Water + O-Desmethylepigalantamine Glucuronide -> D-glucuronate + O-Desmethylepigalantamine  (cytosol)
   Genes: 868196.3.1724_56.peg

124. O-Desmethylgalantamine Glucuronide beta-glucuronidase (ODSM_GLTMN_GLC_GLCAASE)
   Water + O-Desmethylgalantamine Glucuronide -> D-glucuronate + O-Desmethylgalantamine  (cytosol)
   Genes: 868196.3.1724_56.peg

125. Etravarine Monohydroxylated Glucuronide (M7) beta-glucuronidase (OH_ETR_GLC_GLCAASE)
   Water + Etravarine Monohydroxylated Glucuronide (M7) -> D-glucuronate + proton + Etravarine Monohydroxylated (M1, M2, M3)  (cytosol)
   Genes: 868196.3.1724_56.peg

126. Phenobarbital O-Glucuronide beta-glucuronidase (OH_PBL_GLC_GLCAASE)
   Water + Phenobarbital O-Glucuronide -> D-glucuronate + P-Hydroxyphenobarbital  (cytosol)
   Genes: 868196.3.1724_56.peg

127. 3-(3-Hydroxyphenyl)Propionate Glucuronide beta-glucuronidase (PHPPA_GLC_GLCAASE)
   Water + 3-(3-Hydroxyphenyl)Propionate Glucuronide -> D-glucuronate + p-hydroxyphenylpropionic acid  (cytosol)
   Genes: 868196.3.1724_56.peg

128. Phenacetin Glucuronide beta-glucuronidase (PHTN_GLC_GLCAASE)
   Water + Phenacetin Glucuronide -> N-Hydroxylated Phenacetin + D-glucuronate  (cytosol)
   Genes: 868196.3.1724_56.peg

129. Probenecid Acyl Beta-D-Glucuronide beta-glucuronidase (PROB_GLC_GLCAASE)
   Water + Probenecid Acyl Beta-D-Glucuronide -> D-glucuronate + proton + Probenecid  (cytosol)
   Genes: 868196.3.1724_56.peg

130. Prontosil Glucuronide beta-glucuronidase (PRONT_GLC_GLCAASE)
   Water + Prontosil Glucuronide -> D-glucuronate + Prontosil  (cytosol)
   Genes: 868196.3.1724_56.peg

131. Propranolol Glucuronide beta-glucuronidase (PROPL_GLC_GLCAASE)
   Water + Propranolol Glucuronide -> D-glucuronate + Propranolol  (cytosol)
   Genes: 868196.3.1724_56.peg

132. Paroxetine Mii Glucuronide beta-glucuronidase (PRX_MII_GLC_GLCAASE)
   Water + Paroxetine Mii Glucuronide -> D-glucuronate + proton + Paroxetine Mii  (cytosol)
   Genes: 868196.3.1724_56.peg

133. Paroxetine Mi Glucuronide beta-glucuronidase (PRX_MI_GLC_GLCAASE)
   Water + Paroxetine Mi Glucuronide -> D-glucuronate + proton + Paroxetine Mi  (cytosol)
   Genes: 868196.3.1724_56.peg

134. pitavastatin-glucuronide beta-glucuronidase (PTVSTGLUC_GLCAASE)
   2 Water + pitavastatin-glucuronide -> 2 D-glucuronate + 2 proton + pitavastatin  (cytosol)
   Genes: 868196.3.1724_56.peg

135. pravastatin glucuronide beta-glucuronidase (PVSGLUC_GLCAASE)
   Water + pravastatin glucuronide -> D-glucuronate + pravastatin  (cytosol)
   Genes: 868196.3.1724_56.peg

136. Lactam N-Glucuronide Of R406 beta-glucuronidase (R406_GLC_GLCAASE)
   Water + Lactam N-Glucuronide Of R406 -> D-glucuronate + proton + R406  (cytosol)
   Genes: 868196.3.1724_56.peg

137. Glucuronide R529 beta-glucuronidase (R529_GLC_GLCAASE)
   Water + Glucuronide R529 -> D-glucuronate + proton + R529  (cytosol)
   Genes: 868196.3.1724_56.peg

138. Regorafenib-glucuronide beta-glucuronidase (REGFNB_GLC_GLCAASE)
   Water + regorafenib-N-ß-glucuronide -> D-glucuronate + proton + Regorafenib  (cytosol)
   Genes: 868196.3.1724_56.peg

139. Repaglinide Acyl-Beta-D-Glucuronide beta-glucuronidase (REP_GLC_GLCAASE)
   Water + Repaglinide Acyl-Beta-D-Glucuronide -> D-glucuronate + proton + Repaglinide  (cytosol)
   Genes: 868196.3.1724_56.peg

140. SKF 104557 Carbamyl Glucuronide beta-glucuronidase (RPN_104557_CB_GLC_GLCAASE)
   Water + SKF 104557 Carbamyl Glucuronide -> Carbon dioxide + D-glucuronate + proton + SKF 104557 (N-Despropyl Ropinirole)  (cytosol)
   Genes: 868196.3.1724_56.peg

141. SKF 96990 Glucuronide beta-glucuronidase (RPN_96990_GLC_GLCAASE)
   Water + SKF 96990 Glucuronide -> D-glucuronate + SKF 96990  (cytosol)
   Genes: 868196.3.1724_56.peg

142. SKF 89124 Glucuronide beta-glucuronidase (RPN_OH_GLC_GLCAASE)
   Water + SKF 89124 Glucuronide -> D-glucuronate + Hydroxy Ropinirole  (cytosol)
   Genes: 868196.3.1724_56.peg

143. rosuvastatin-glucuronide beta-glucuronidase (RSVGLUC_GLCAASE)
   2 Water + rosuvastatin-glucuronide -> 2 D-glucuronate + 2 proton + rosuvastatin  (cytosol)
   Genes: 868196.3.1724_56.peg

144. R-6-Hydroxywarfarin Glucuronate beta-glucuronidase (R_6OH_WARF_GLC_GLCAASE)
   R-6-Hydroxywarfarin Glucuronate + Water -> R-6-Hydroxywarfarin + D-glucuronate + 2 proton  (cytosol)
   Genes: 868196.3.1724_56.peg

145. R-7-Hydroxy Warfarin Glucuronate beta-glucuronidase (R_7OH_WARF_GLC_GLCAASE)
   R-7-Hydroxy Warfarin Glucuronate + Water -> R-7-Hydroxywarfarin + D-glucuronate + 2 proton  (cytosol)
   Genes: 868196.3.1724_56.peg

146. R-8-Hydroxywarfarin Glucuronate beta-glucuronidase (R_8OH_WARF_GLC_GLCAASE)
   R-8-Hydroxywarfarin Glucuronate + Water -> R-8-Hydroxywarfarin + D-glucuronate + 2 proton  (cytosol)
   Genes: 868196.3.1724_56.peg

147. SCH 488128 beta-glucuronidase (SCH_488128_GLCAASE)
   Water + SCH 488128 -> Ezetimibe + D-glucuronate  (cytosol)
   Genes: 868196.3.1724_56.peg

148. SCH 57871 Glucuronide beta-glucuronidase (SCH_57871_GLC_GLCAASE)
   Water + SCH 57871 Glucuronide -> D-glucuronate + SCH 57871  (cytosol)
   Genes: 868196.3.1724_56.peg

149. Selenate reductase (2-demethylmenaquinone), periplasmatic (SELRdmqpp)
   2-Demethylmenaquinol 8 [cytosol] + selenate [periplasm] -> 2-Demethylmenaquinone 8 [cytosol] + Water [periplasm] + selenite [periplasm]

150. Selenate reductase (Menaquinol), periplasmatic (SELRmqpp)
   Menaquinol 8 [cytosol] + selenate [periplasm] -> Water [periplasm] + Menaquinone 8 [cytosol] + selenite [periplasm]

151. Nw 1689 Acyl Glucuronide beta-glucuronidase (SFND_1689_GLC_GLCAASE)
   Water + Nw 1689 Acyl Glucuronide -> D-glucuronate + proton + Nw 1689 (N-Dealkylated Safinamide)  (cytosol)
   Genes: 868196.3.1724_56.peg

152. Sulfathiazole Glucuronide beta-glucuronidase (SFTZ_GLC_GLCAASE)
   Water + Sulfathiazole Glucuronide -> D-glucuronate + Sulfathiazole  (cytosol)
   Genes: 868196.3.1724_56.peg

153. simvastatin-acyl-glucuronide beta-glucuronidase (SIMVGLUC_GLCAASE)
   Water + simvastatin-acyl-glucuronide -> D-glucuronate + proton + simvastatin dihydroxy acid form  (cytosol)
   Genes: 868196.3.1724_56.peg

154. 2-Sulfamoylacetylphenol Glucuronide beta-glucuronidase (SMAP_GLC_GLCAASE)
   Water + 2-Sulfamoylacetylphenol Glucuronide -> D-glucuronate + proton + 2-Sulfamoylacetylphenol  (cytosol)
   Genes: 868196.3.1724_56.peg

155. SN38 glucuronide beta-glucuronidase (SN38G_GLCAASE)
   Water + SN38 glucuronide -> D-glucuronate + proton + SN-38  (cytosol)
   Genes: 868196.3.1724_56.peg

156. Sulfinpyrazone Glucuronide beta-glucuronidase (SPZ_GLC_GLCAASE)
   Water + Sulfinpyrazone Glucuronide -> D-glucuronate + Sulfinpyrazone  (cytosol)
   Genes: 868196.3.1724_56.peg

157. Sulfinpyrazone Sulfone Glucuronide beta-glucuronidase (SPZ_SFN_GLC_GLCAASE)
   Water + Sulfinpyrazone Sulfone Glucuronide -> D-glucuronate + Sulfinpyrazone Sulfone  (cytosol)
   Genes: 868196.3.1724_56.peg

158. Sitagliptin M3 (Ether Glucuronide Conjugate Of A Hydroxylated Derivative) beta-glucuronidase (STG_M3_GLCAASE)
   Water + Sitagliptin M3 (Ether Glucuronide Conjugate Of A Hydroxylated Derivative) -> D-glucuronate + Sitagliptin  (cytosol)
   Genes: 868196.3.1724_56.peg

159. Sitagliptin M4 (N-Carbomyl Glucuronide Conjugate) beta-glucuronidase (STG_M4_GLCAASE)
   Water + proton + Sitagliptin M4 (N-Carbomyl Glucuronide Conjugate) -> Carbon dioxide + D-glucuronate + Sitagliptin  (cytosol)
   Genes: 868196.3.1724_56.peg

160. S-4-Hydroxywarfarin Glucuronate beta-glucuronidase (S_4OH_WARF_GLC_GLCAASE)
   S-4-Hydroxywarfarin Glucuronate + Water -> S-4-Hydroxywarfarin + D-glucuronate + 2 proton  (cytosol)
   Genes: 868196.3.1724_56.peg

161. S-6-Hydroxywarfarin Glucuronate beta-glucuronidase (S_6OH_WARF_GLC_GLCAASE)
   S-6-Hydroxywarfarin Glucuronate + Water -> S-6-Hydroxywarfarin + D-glucuronate + 2 proton  (cytosol)
   Genes: 868196.3.1724_56.peg

162. N-(2-Methyl-3-Chlorophenyl)-Anthranilic Acid beta-glucuronidase (TAT_GLCAASE)
   Water + N-(2-Methyl-3-Chlorophenyl)-Anthranilic Acid -> D-glucuronate + proton + Tolfenamic Acid  (cytosol)
   Genes: 868196.3.1724_56.peg

163. Troglitazone Glucuronide beta-glucuronidase (TGZ_GLC_GLCAASE)
   Water + Troglitazone Glucuronide -> D-glucuronate + Troglitazone  (cytosol)
   Genes: 868196.3.1724_56.peg

164. NAD(P) transhydrogenase, periplasmatic (THD2pp), EC 1.6.1.1
   2 proton [periplasm] + Nicotinamide adenine dinucleotide - reduced [cytosol] + Nicotinamide adenine dinucleotide phosphate [cytosol] -> 2 proton [cytosol] + Nicotinamide adenine dinucleotide [cytosol] + Nicotinamide adenine dinucleotide phosphate - reduced [cytosol]

165. N-(2-Hydroxymethyl-3-Chlorophenyl)-Anthranilic Acid beta-glucuronidase (TLF_A_M1_GLCAASE)
   Water + N-(2-Hydroxymethyl-3-Chlorophenyl)-Anthranilic Acid -> D-glucuronate + proton + Tolfenamic Acid 2  (cytosol)
   Genes: 868196.3.1724_56.peg

166. N-(2-Hydroxymethyl-3-Chloro-4-Hydroxyphenyl)-Anthranilic Acid beta-glucuronidase (TLF_A_M2_GLCAASE)
   Water + N-(2-Hydroxymethyl-3-Chloro-4-Hydroxyphenyl)-Anthranilic Acid -> D-glucuronate + proton + Tolfenamic Acid 2A  (cytosol)
   Genes: 868196.3.1724_56.peg

167. N-(2-Formyl-3-Chlorophenyl) Anthranilic Acid beta-glucuronidase (TLF_A_M3_GLCAASE)
   Water + N-(2-Formyl-3-Chlorophenyl) Anthranilic Acid -> D-glucuronate + proton + Tolfenamic Acid 3  (cytosol)
   Genes: 868196.3.1724_56.peg

168. Tolfenamic Acid M4A beta-glucuronidase (TLF_A_M4A_GLCAASE)
   Water + Tolfenamic Acid M4A -> D-glucuronate + proton + Tolfenamic Acid 1A  (cytosol)
   Genes: 868196.3.1724_56.peg

169. N-(2-Methyl-3- Chloro-4-Hydroxyphenyl)-Anthranilic Acid beta-glucuronidase (TLF_A_M4_GLCAASE)
   Water + N-(2-Methyl-3- Chloro-4-Hydroxyphenyl)-Anthranilic Acid -> D-glucuronate + proton + Tolfenamic Acid 1A  (cytosol)
   Genes: 868196.3.1724_56.peg

170. Tolfenamic Acid M5A beta-glucuronidase (TLF_A_M5A_GLCAASE)
   Water + Tolfenamic Acid M5A -> D-glucuronate + Tolfenamic Acid 1B  (cytosol)
   Genes: 868196.3.1724_56.peg

171. Tolfenamic Acid M5B beta-glucuronidase (TLF_A_M5B_GLCAASE)
   Water + Tolfenamic Acid M5B -> D-glucuronate + N-(2-Methyl-3-Chloro-5-Hydroxyphenyl)-Anthranilic Acid  (cytosol)
   Genes: 868196.3.1724_56.peg

172. N-(2-Methyl-3-Chloro-5-Hydroxyphenyl)-Anthranilic Acid beta-glucuronidase (TLF_A_M5_GLCAASE)
   Water + N-(2-Methyl-3-Chloro-5-Hydroxyphenyl)-Anthranilic Acid -> D-glucuronate + proton + Tolfenamic Acid 1B  (cytosol)
   Genes: 868196.3.1724_56.peg

173. N-(2-Carboxy-3-Chlorophenyl)-Anthranilic Acid beta-glucuronidase (TLF_A_M6_GLCAASE)
   Water + N-(2-Carboxy-3-Chlorophenyl)-Anthranilic Acid -> D-glucuronate + proton + Tolfenamic Acid 4  (cytosol)
   Genes: 868196.3.1724_56.peg

174. N-(2-Methyl-3-Chloro-4-Metoxyphenyl)-Anthranilic Acid beta-glucuronidase (TLF_A_M9_GLCAASE)
   Water + N-(2-Methyl-3-Chloro-4-Metoxyphenyl)-Anthranilic Acid -> D-glucuronate + proton + Tolfenamic Acid 1X  (cytosol)
   Genes: 868196.3.1724_56.peg

175. Telmisartan Glucuronide beta-glucuronidase (TLMS_GLC_GLCAASE)
   Water + Telmisartan Glucuronide -> D-glucuronate + proton + Telmisartan  (cytosol)
   Genes: 868196.3.1724_56.peg

176. Tolcapone N-Acetyl Amino Glucuronide beta-glucuronidase (TOLCP_AC_GLC_GLCAASE)
   Water + Tolcapone N-Acetyl Amino Glucuronide -> D-glucuronate + Tolcapone N-Acetyl Amino Metabolite  (cytosol)
   Genes: 868196.3.1724_56.peg

177. Tolcapone Amine Glucuronide beta-glucuronidase (TOLCP_AM_GLC_GLCAASE)
   Water + Tolcapone Amine Glucuronide -> D-glucuronate + Tolcapone Amine Derivative  (cytosol)
   Genes: 868196.3.1724_56.peg

178. Tolcapone 3-Beta-D-Glucuronide beta-glucuronidase (TOLCP_GLC_GLCAASE)
   Water + Tolcapone 3-Beta-D-Glucuronide -> D-glucuronate + Tolcapone  (cytosol)
   Genes: 868196.3.1724_56.peg

179. Tempol 1-O-Glucuronide And 4-O-Glucoside beta-glucuronidase (TPNO_1GLC_4G_GLCAASE)
   Water + Tempol 1-O-Glucuronide And 4-O-Glucoside -> D-glucuronate + proton + Tempol 4-O-Glucoside  (cytosol)
   Genes: 868196.3.1724_56.peg

180. Tempol 4-O-Glucuronide beta-glucuronidase (TPNO_4GLC_GLCAASE)
   Water + Tempol 4-O-Glucuronide -> D-glucuronate + proton + Tempol Hydroxylamine  (cytosol)
   Genes: 868196.3.1724_56.peg

181. thiomethyl-sulphoxide-acetaminophen-glucuronide beta-glucuronidase (TSACMGLUC_GLCAASE)
   Water + thiomethyl-sulphoxide-acetaminophen-glucuronide -> D-glucuronate + thiomethyl-sulphoxide-conjugate-acetaminophen  (cytosol)
   Genes: 868196.3.1724_56.peg

182. Eltrombopag M3 (Glucuronide Conjugate) beta-glucuronidase (ELTR_M3_GLCAASE)
   2 S-Adenosyl-L-homocysteine + Eltrombopag M3 (Glucuronide Conjugate) + 4 proton + 2 Nicotinamide adenine dinucleotide - reduced -> 2 S-Adenosyl-L-methionine + D-glucuronate + 2 Nicotinamide adenine dinucleotide + Sb-611855 (Intermediate Of M3)  (cytosol)
   Genes: 868196.3.1724_56.peg

183. glucuronide-conjugate of 3-methoxy-acetaminophen beta-glucuronidase (GLC3MEACP_GLCAASE)
   S-Adenosyl-L-methionine + glucuronide-conjugate of 3-methoxy-acetaminophen + Water -> 3-methoxy-acetaminophen + S-Adenosyl-L-homocysteine + D-glucuronate + proton  (cytosol)
   Genes: 868196.3.1724_56.peg